Ubiquinone and other terpenoid-quinone biosynthesis in Enterococcus faecalis ATCC 6055
Subsystem of AGORA2 Enterococcus faecalis ATCC 6055, a genome-scale metabolic model of Enterococcus faecalis ATCC 6055, version 2.01. It holds 24 reactions and 11 genes.

- chorismate => 4-hydroxybenzoate + Pyruvate in the cytosol. Chorismate pyruvate lyase (EC 4.1.3.40), no gene assigned.
- 4-hydroxybenzoate + all-trans-Octaprenyl diphosphate => 3-Octaprenyl-4-hydroxybenzoate + Diphosphate in the cytosol. Hydroxybenzoate octaprenyltransferase (EC 2.5.1.39), no gene assigned.
- 3-Octaprenyl-4-hydroxybenzoate + H+ => 2-Octaprenylphenol + CO2 in the cytosol. Octaprenyl-hydroxybenzoate decarboxylase (EC 4.1.1.-), encoded by WP_010828674.1.
- 2-Octaprenylphenol + 2 ATP + 3 H2O + NAD+ => 2-Octaprenyl-6-hydroxyphenol + 2 ADP + 3 H+ + NADH + 2 phosphate in the cytosol. 2-Octaprenylphenol hydroxylase (anaerobic), no gene assigned.
- 2-Octaprenyl-6-hydroxyphenol + S-Adenosyl-L-methionine => 2-Octaprenyl-6-methoxyphenol + S-Adenosyl-L-homocysteine + H+ in the cytosol. 2-octaprenyl-6-hydroxyphenol methylase (EC 2.1.1.222, 2.1.1.64), no gene assigned.
- 2-Octaprenyl-6-methoxyphenol + 2 ATP + 3 H2O + NAD+ => 2-Octaprenyl-6-methoxy-1,4-benzoquinol + 2 ADP + 3 H+ + NADH + 2 phosphate in the cytosol. 2-octaprenyl-6-methoxyphenol hydroxylase (anaerobic) (EC 1.14.13.-), no gene assigned.
- 2-Octaprenyl-6-methoxy-1,4-benzoquinol + S-Adenosyl-L-methionine => 2-Octaprenyl-3-methyl-6-methoxy- 1,4-benzoquinol + S-Adenosyl-L-homocysteine + H+ in the cytosol. 2-Octaprenyl-6-methoxy-benzoquinol methylase (EC 2.1.1.201), no gene assigned.
- 2-Octaprenyl-3-methyl-6-methoxy- 1,4-benzoquinol + 2 ATP + 3 H2O + NAD+ => 2-Octaprenyl-3-methyl-5-hydroxy-6-methoxy-1,4-benzoquinol + 2 ADP + 3 H+ + NADH + 2 phosphate in the cytosol. 2-Octaprenyl-3-methyl-6-methoxy-1,4-benzoquinol hydroxylase (anaerobic) (EC 1.14.13.-), no gene assigned.
- 2-Octaprenyl-3-methyl-5-hydroxy-6-methoxy-1,4-benzoquinol + S-Adenosyl-L-methionine => S-Adenosyl-L-homocysteine + H+ + Ubiquinol-8 in the cytosol. 3-Dimethylubiquinonol 3-methyltransferase (EC 2.1.1.64), no gene assigned.
- S-Adenosyl-L-homocysteine + Menaquinol 7 + NADP+ => 2-Demethylmenaquinone 7 + S-Adenosyl-L-methionine + NADPH in the cytosol. S-adenosylmethione,2-demthylmenaquinone methyltransferase (menaquinone 7), no gene assigned.
- 2-Demethylmenaquinone 7 + CO2 + NADH + Diphosphate => 1,4-Dihydroxy-2-naphthoate + all-trans-Heptaprenyl diphosphate + NAD+ in the cytosol. 1,4-dihydroxy-2-naphthoate polyprenyltransferase (EC 2.5.1.74), no gene assigned.
- 1,4-Dihydroxy-2-naphthoate + all-trans-Octaprenyl diphosphate => 2-Demethylmenaquinone 8 + CO2 + H+ + Diphosphate in the cytosol. 1,4-dihydroxy-2-naphthoate octaprenyltransferase, encoded by 1169311.3.1790.peg or 1169311.3.2868.peg.
- 2-Demethylmenaquinone 8 + S-Adenosyl-L-methionine <=> S-Adenosyl-L-homocysteine + H+ + Menaquinone 8 in the cytosol. S-adenosylmethione:2-demthylmenaquinone methyltransferase (menaquinone 8), no gene assigned.
- 1,4-Dihydroxy-2-naphthoate + H+ + all-trans-Octaprenyl diphosphate => 2-Demethylmenaquinol 8 + CO2 + Diphosphate in the cytosol. 1,4-dihydroxy-2-naphthoate octaprenyltransferase (EC 2.5.1.74), no gene assigned.
- 2-Demethylmenaquinol 8 + S-Adenosyl-L-methionine => S-Adenosyl-L-homocysteine + H+ + Menaquinol 8 in the cytosol. S-adenosylmethione:2-demthylmenaquinole methyltransferase (menaquinone 8) (EC 2.1.1.163), no gene assigned.
- 2-Oxoglutarate + H+ + Isochorismate <=> 2-Succinyl-6-hydroxy-2,4-cyclohexadiene-1-carboxylate + CO2 + Pyruvate in the cytosol. 2 succinyl 6 hydroxy 2 4 cyclohexadiene 1 carboxylate synthase (EC 4.2.99.20, 2.2.1.9), no gene assigned.
- 2-Succinyl-6-hydroxy-2,4-cyclohexadiene-1-carboxylate => H2O + o-Succinylbenzoate in the cytosol. O-succinylbenzoate-CoA synthase (EC 4.2.1.-), encoded by 1169311.3.425.peg.
- ATP + CoA + o-Succinylbenzoate => AMP + Diphosphate + O-Succinylbenzoyl-CoA in the cytosol. o-succinylbenzoate-CoA ligase (EC 6.2.1.26), encoded by 1169311.3.421.peg.
- H+ + O-Succinylbenzoyl-CoA => 1,4-Dihydroxy-2-naphthoyl-CoA + H2O in the cytosol. 1,4-dihydroxy-2-naphthoyl-CoA synthase, encoded by WOU_RS06520.
- 1,4-Dihydroxy-2-naphthoyl-CoA + H2O => CoA + 1,4-Dihydroxy-2-naphthoate + H+ in the cytosol. 1,4-dihydroxy-2-naphthoyl-CoA hydrolase, encoded by 1169311.3.419.peg.
- O-Succinylbenzoyl-CoA => CoA + 1,4-Dihydroxy-2-naphthoate in the cytosol. naphthoate synthase (EC 4.1.3.36), encoded by 1169311.3.420.peg.
- chorismate <=> Isochorismate in the cytosol. isochorismate synthase (EC 5.4.99.6), encoded by 1169311.3.422.peg.
- 2-Oxoglutarate + H+ + Isochorismate => 2-Succinyl-5-enolpyruvyl-6-hydroxy-3-cyclohexene-1-carboxylate + CO2 in the cytosol. 2-succinyl-5-enolpyruvyl-6-hydroxy-3-cyclohexene-1-carboxylic-acid synthase (EC 2.2.1.9), encoded by 1169311.3.423.peg.
- 2-Succinyl-5-enolpyruvyl-6-hydroxy-3-cyclohexene-1-carboxylate => 2-Succinyl-6-hydroxy-2,4-cyclohexadiene-1-carboxylate + Pyruvate in the cytosol. 2-succinyl-6-hydroxy-2,4-cyclohexadiene-1-carboxylate synthase (EC 4.2.99.20), encoded by 1169311.3.424.peg.

Genes: 1169311.3.1790.peg, 1169311.3.2868.peg, WOU_RS06520, 1169311.3.422.peg, 1169311.3.419.peg, 1169311.3.420.peg, WP_010828674.1, 1169311.3.423.peg, 1169311.3.424.peg, 1169311.3.421.peg, 1169311.3.425.peg